One subsystem of DSM27147_S345.asm1 (Gibbons-Lab/2023_cdiff_venturelli), a genome-scale metabolic model of an organism or community that the file does not name: 6 reactions and 32 genes.
The model file names no subsystems; reactions are grouped by the subsystem or pathway that their identifiers have in BiGG, VMH, KEGG or MetaCyc, so a group may be only a fragment of its pathway.

reaction | equation | compartment | EC | gene rule | PMID
CELLBpts_2 | Cellobiose [extracellular space] + 2 H+ [cytosol] + Phosphoenolpyruvate [cytosol] -> Cellobiose 6 phosphate C12H21O14P [cytosol] + Pyruvate [cytosol] | several | - | (DSM27147_S345_k141_153_26 and DSM27147_S345_k141_153_27 and DSM27147_S345_k141_153_28) or (DSM27147_S345_k141_204_53 and DSM27147_S345_k141_204_54 and DSM27147_S345_k141_204_57) or (DSM27147_S345_k141_34_29 and DSM27147_S345_k141_34_30 and DSM27147_S345_k141_34_31) or (DSM27147_S345_k141_34_31 and DSM27147_S345_k141_34_68 and DSM27147_S345_k141_34_69) or (DSM27147_S345_k141_54_12 and DSM27147_S345_k141_54_13 and DSM27147_S345_k141_54_14) | -
DACHpts | Diacetylchitobiose [extracellular space] + Phosphoenolpyruvate [cytosol] -> Diacetylchitobiose-6-phosphate [cytosol] + Pyruvate [cytosol] | several | - | DSM27147_S345_k141_92_10 and DSM27147_S345_k141_92_11 and DSM27147_S345_k141_92_12 | -
FUCpts | L-fuculose [extracellular space] + Phosphoenolpyruvate [cytosol] -> L-Fuculose 1-phosphate [cytosol] + Pyruvate [cytosol] | several | - | - | -
GLCADpts | Alpha D-glucose [extracellular space] + Phosphoenolpyruvate [cytosol] -> Alpha-D-glucose 6 phosphate [cytosol] + Pyruvate [cytosol] | several | - | DSM27147_S345_k141_159_54 or (DSM27147_S345_k141_230_101 and DSM27147_S345_k141_230_99) or (DSM27147_S345_k141_34_11 and DSM27147_S345_k141_34_9) or (DSM27147_S345_k141_34_57 and DSM27147_S345_k141_34_60) or (DSM27147_S345_k141_34_87 and DSM27147_S345_k141_34_90) | -
D-sorbitol transport via PEP:Pyr PTS | Phosphoenolpyruvate [cytosol] + D-Sorbitol [extracellular space] -> Pyruvate [cytosol] + D-Sorbitol 6-phosphate [cytosol] | several | - | (DSM27147_S345_k141_168_2 and DSM27147_S345_k141_168_4 and DSM27147_S345_k141_168_5) or (DSM27147_S345_k141_168_2 and DSM27147_S345_k141_168_3 and DSM27147_S345_k141_168_4 and DSM27147_S345_k141_230_199) | -
TGTpts | Phosphoenolpyruvate [cytosol] + Tagatose [extracellular space] -> Pyruvate [cytosol] + D-Tagatose 6-phosphate [cytosol] | several | - | DSM27147_S345_k141_34_36 | -

Subsystem: PEP-dependent transporter